AGORA2 Escherichia coli P0299917 7: Cell wall biosynthesis
Organism: Escherichia coli P0299917 7
36 reactions and 22 genes.

- Ethanolamine => Acetaldehyde + Ammonium in the cytosol. Ethanolamine ammonia-lyase (EC 4.3.1.7), encoded by ECP02999177_RS13760 or ECP02999177_RS13755.
- Acetyl-CoA + D-Glucosamine 1-phosphate => N-Acetyl-D-glucosamine 1-phosphate + CoA + H+ in the cytosol. glucosamine-1-phosphate N-acetyltransferase (EC 2.3.1.157), encoded by 1116053.3.4122_5_4.peg.
- ATP + Ammonium + Undecaprenyl-diphospho-N-acetylmuramoyl-(N-acetylglucosamine)-L-alanyl-D-glutamyl-L-lysyl-D-alanyl-D-alanine => ADP + H+ + phosphate + Undecaprenyl-diphospho-N-acetylmuramoyl-(N-acetylglucosamine)-L-alanyl-D-glutaminyl-L-lysyl-D-alanyl-D-alanine in the cytosol. glutamine synthetase (uaaAgld) (EC 6.3.1.2), encoded by ECP02999177_RS21555.
- 3-hydroxyadipyl-CoA + NAD+ => 2 H+ + NADH + 3-Oxoadipyl-CoA in the cytosol. 3-hydroxybutyryl-CoA dehydrogenase (EC 1.1.1.157), no gene assigned.
- Glycerol 3-phosphate + fa6coa,Iso-C16:0 CoA Isohexadecanoyl-CoA <=> 1-hexadecanoyl-sn-glycerol 3-phosphate + CoA in the cytosol. Hexadecanoyl(palmitoyl)-glycerol-3-phosphate O-acyltransferase, encoded by ECP02999177_RS22530 or (ECP02999177_RS06565 and ECP02999177_RS17190).
- D-Glucosamine 1-phosphate <=> D-Glucosamine 6-phosphate in the cytosol. phosphoglucosamine mutase (EC 5.4.2.10), encoded by 1116053.3.3524_3.peg.
- Glycerol 3-phosphate + Stearoyl-CoA (n-C18:0CoA) => 1-octadecanoyl-sn-glycerol 3-phosphate + CoA in the cytosol. Stearoyl-glycerol-3-phosphate O-acyltransferase, encoded by ECP02999177_RS22530 or (ECP02999177_RS06565 and ECP02999177_RS17190).
- Glycerol 3-phosphate + Tetradecanoyl-CoA (n-C14:0CoA) <=> 1-tetradecanoyl-sn-glycerol 3-phosphate + CoA in the cytosol. Tetradecanoyl-CoA(myristoyl)-glycerol-3-phosphate O-acyltransferase, encoded by ECP02999177_RS22530 or (ECP02999177_RS06565 and ECP02999177_RS17190).
- dTDP-4-dehydro-6-deoxy-alpha-D-glucose(2-) + L-glutamate => 2-Oxoglutarate + dTDP-4-amino-4,6-dideoxy-D-galactose in the cytosol. dTDP-4-amino-4,6-dideoxy-D-glucose transaminase (EC 2.6.1.59), encoded by ECP02999177_RS21115.
- Acetyl-CoA + dTDP-4-amino-4,6-dideoxy-D-galactose => CoA + dTDP-4-acetamido-4,6-dideoxy-D-galactose + H+ in the cytosol. dTDP-4-amino-4,6-dideoxy-D-glucose acetyltransferase (EC 2.3.1.210), encoded by ECP02999177_RS21110.
- dTDP-4-dehydro-6-deoxy-alpha-D-glucose(2-) => dTDP-4-dehydro-6-deoxy-L-mannose(2-) in the cytosol. DTDP-4-Dehydrorhamnose 3, 5-Epimerase (EC 5.1.3.13), no gene assigned.
- Myristoyllipoteichoic acid (n=24), linked, unsubstituted + 24 UDP-N-acetyl-alpha-D-glucosamine(2-) <=> 24 H+ + Myristoyllipoteichoic acid (n=24), linked, N-acetyl-D-glucosamine + 24 UDP in the cytosol. myristoyl-lipoteichoic acid synthesis (n=24), linked, N-acetylglucosamine substituted (EC 2.7.8.-), encoded by ECP02999177_RS21080.
- Palmitoyllipoteichoic acid (n=24), linked, unsubstituted + 24 UDP-N-acetyl-alpha-D-glucosamine(2-) <=> 24 H+ + Palmitoyllipoteichoic acid (n=24), linked, N-acetyl-D-glucosamine + 24 UDP in the cytosol. palmitoyl-lipoteichoic acid synthesis (n=24), linked, N-acetylglucosamine substituted (EC 2.7.8.-), encoded by ECP02999177_RS21080.
- Stearoyllipoteichoic acid (n=24), linked, unsubstituted + 24 UDP-N-acetyl-alpha-D-glucosamine(2-) <=> 24 H+ + Stearoyllipoteichoic acid (n=24), linked, N-acetyl-D-glucosamine + 24 UDP in the cytosol. stearoyl-lipoteichoic acid synthesis (n=24), linked, N-acetylglucosamine substituted (EC 2.7.8.-), encoded by ECP02999177_RS21080.
- Anteisopentadecanoyllipoteichoic acid (n=24), linked, unsubstituted + 24 UDP-N-acetyl-alpha-D-glucosamine(2-) <=> Anteisopentadecanoyllipoteichoic acid (n=24), linked, N-acetyl-D-glucosamine + 24 H+ + 24 UDP in the cytosol. anteisopentadecanoyl-lipoteichoic acid synthesis (n=24), linked, N-acetylglucosamine substituted (EC 2.7.8.-), encoded by ECP02999177_RS21080.
- Anteisoheptadecanoyllipoteichoic acid (n=24), linked, unsubstituted + 24 UDP-N-acetyl-alpha-D-glucosamine(2-) <=> Anteisoheptadecanoyllipoteichoic acid (n=24), linked, N-acetyl-D-glucosamine + 24 H+ + 24 UDP in the cytosol. anteisoheptadecanoyl-lipoteichoic acid synthesis (n=24), linked, N-acetylglucosamine substituted (EC 2.7.8.-), encoded by ECP02999177_RS21080.
- Isotetradecanoyllipoteichoic acid (n=24), linked, unsubstituted + 24 UDP-N-acetyl-alpha-D-glucosamine(2-) <=> 24 H+ + Isotetradecanoyllipoteichoic acid (n=24), linked, N-acetyl-D-glucosamine + 24 UDP in the cytosol. isotetradecanoyl-lipoteichoic acid synthesis (n=24), linked, N-acetylglucosamine substituted (EC 2.7.8.-), encoded by ECP02999177_RS21080.
- Isopentadecanoyllipoteichoic acid (n=24), linked, unsubstituted + 24 UDP-N-acetyl-alpha-D-glucosamine(2-) <=> 24 H+ + Isopentadecanoyllipoteichoic acid (n=24), linked, N-acetyl-D-glucosamine + 24 UDP in the cytosol. isopentadecanoyl-lipoteichoic acid synthesis (n=24), linked, N-acetylglucosamine substituted (EC 2.7.8.-), encoded by ECP02999177_RS21080.
- Isohexadecanoyllipoteichoic acid (n=24), linked, unsubstituted + 24 UDP-N-acetyl-alpha-D-glucosamine(2-) <=> 24 H+ + Isohexadecanoyllipoteichoic acid (n=24), linked, N-acetyl-D-glucosamine + 24 UDP in the cytosol. isohexadecanoyl-lipoteichoic acid synthesis (n=24), linked, N-acetylglucosamine substituted (EC 2.7.8.-), encoded by ECP02999177_RS21080.
- Isoheptadecanoyllipoteichoic acid (n=24), linked, unsubstituted + 24 UDP-N-acetyl-alpha-D-glucosamine(2-) <=> 24 H+ + Isoheptadecanoyllipoteichoic acid (n=24), linked, N-acetyl-D-glucosamine + 24 UDP in the cytosol. isoheptadecanoyl-lipoteichoic acid synthesis (n=24), linked, N-acetylglucosamine substituted (EC 2.7.8.-), encoded by ECP02999177_RS21080.
- H+ + NADPH + UDP-N-acetyl-3-O-(1-carboxyvinyl)-D-glucosamine => NADP+ + UDP-N-acetylmuramate in the cytosol. UDP-N-acetylenolpyruvoylglucosamine reductase (EC 1.1.1.158), encoded by ECP02999177_RS25185.
- L-alanine + ATP + UDP-N-acetylmuramate => ADP + H+ + phosphate + UDP-N-acetylmuramoyl-L-alanine in the cytosol. UDP-N-acetylmuramoyl-L-alanine synthetase (EC 6.3.2.8), encoded by ECP02999177_RS00440.
- ATP + D-Glutamate + UDP-N-acetylmuramoyl-L-alanine => ADP + H+ + phosphate + UDP-N-acetylmuramoyl-L-alanyl-D-glutamate in the cytosol. UDP-N-acetylmuramoyl-L-alanyl-D-glutamate synthetase (EC 6.3.2.9), encoded by ECP02999177_RS00425.
- meso-2,6-Diaminoheptanedioate + ATP + UDP-N-acetylmuramoyl-L-alanyl-D-glutamate => ADP + H+ + phosphate + UDP-N-acetylmuramoyl-L-alanyl-D-gamma-glutamyl-meso-2,6-diaminopimelate in the cytosol. UDP-N-acetylmuramoyl-L-alanyl-D-glutamyl-meso-2,6-diaminopimelate synthetase (EC 6.3.2.13), encoded by ECP02999177_RS00410.
- D-Alanyl-D-alanine + ATP + UDP-N-acetylmuramoyl-L-alanyl-D-gamma-glutamyl-meso-2,6-diaminopimelate => ADP + H+ + phosphate + UDP-N-acetylmuramoyl-L-alanyl-D-glutamyl-meso-2,6-diaminopimeloyl-D-alanyl-D-alanine in the cytosol. UDP-N-acetylmuramoyl-L-alanyl-D-glutamyl-meso-2,6-diaminopimeloyl-D-alanyl-D-alanine synthetase (EC 6.3.2.15), no gene assigned.
- Undecaprenyl phosphate + UDP-N-acetylmuramoyl-L-alanyl-D-glutamyl-meso-2,6-diaminopimeloyl-D-alanyl-D-alanine => Undecaprenyl-diphospho-N-acetylmuramoyl-L-alanyl-D-glutamyl-meso-2,6-diaminopimeloyl-D-alanyl-D-alanine + UMP in the cytosol. phospho-N-acetylmuramoyl-pentapeptide-transferase (meso-2,6-diaminopimelate) (EC 2.7.8.13), encoded by ECP02999177_RS00420.
- UDP-N-acetyl-alpha-D-glucosamine(2-) + Undecaprenyl-diphospho-N-acetylmuramoyl-L-alanyl-D-glutamyl-meso-2,6-diaminopimeloyl-D-alanyl-D-alanine => H+ + Undecaprenyl-diphospho-N-acetylmuramoyl-(N-acetylglucosamine)-L-ala-D-glu-meso-2,6-diaminopimeloyl-D-ala-D-ala + UDP in the cytosol. UDP-N-acetylglucosamine-N-acetylmuramyl-(pentapeptide)pyrophosphoryl-undecaprenol N-acetylglucosamine transferase (EC 2.4.1.227), encoded by ECP02999177_RS00435.
- ATP + Ammonium + Undecaprenyl-diphospho-N-acetylmuramoyl-(N-acetylglucosamine)-L-ala-D-glu-meso-2,6-diaminopimeloyl-D-ala-D-ala => ADP + H+ + phosphate + Undecaprenyl-diphospho-N-acetylmuramoyl-(N-acetylglucosamine)-L-alanyl-D-glutaminyl-meso-2,6-diaminopimeloyl-D-alanyl-D-alanine in the cytosol. glutamine synthetase (uaagmda) (EC 6.3.1.2), encoded by ECP02999177_RS21555.
- Peptidoglycan polymer (n-1 subunits) + H+ + Undecaprenyl-diphospho-N-acetylmuramoyl-(N-acetylglucosamine)-L-ala-D-glu-meso-2,6-diaminopimeloyl-D-ala-D-ala => Peptidoglycan polymer (n subunits) + CO2 + Undecaprenyl diphosphate in the cytosol. Peptidoglycan subunit synthesis, encoded by ECP02999177_RS18785 or ECP02999177_RS00740.
- H2O + Undecaprenyl diphosphate => H+ + phosphate + Undecaprenyl phosphate in the cytosol. undecaprenyl-diphosphatase (EC 3.6.1.27), encoded by ECP02999177_RS17180.
- UDP-N-acetyl-alpha-D-glucosamine(2-) + Undecaprenyl phosphate => UMP + Undecaprenyl diphospho N-acetyl-glucosamine in the cytosol. UDP-N-acetylglucosamine:undecaprenylphosphate N-acetylglucosamine -1-phosphate transferase (EC 2.7.8.33), encoded by ECP02999177_RS21080.
- UDP-N-acetylmuramoyl-L-alanyl-gamma-D-glutamyl-L-lysyl-D-alanyl-D-alanine + Undecaprenyl phosphate => Undecaprenyl-diphospho-N-acetylmuramoyl-L-alanyl-gamma-D-glutamyl-L-lysyl-D-alanyl-D-alanine + UMP in the cytosol. phospho-N-acetylmuramoyl-pentapeptide-transferase (gamma-glutamate) (EC 2.7.8.13), encoded by ECP02999177_RS00420.
- Undecaprenyl-diphospho-N-acetylmuramoyl-L-alanyl-gamma-D-glutamyl-L-lysyl-D-alanyl-D-alanine + UDP-N-acetyl-alpha-D-glucosamine(2-) => H+ + Undecaprenyl-diphospho-N-acetylmuramoyl-(N-acetylglucosamine)-L-alanyl-gamma-D-glutamyl-L-lysyl-D-alanyl-D-alanine + UDP in the cytosol. UDP-N-acetylglucosamine-N-acetylmuramyl-(pentapeptide)pyrophosphoryl-undecaprenol N-acetylglucosamine transferase (EC 2.4.1.227), encoded by ECP02999177_RS00435.
- ATP + Ammonium + Undecaprenyl-diphospho-N-acetylmuramoyl-(N-acetylglucosamine)-L-alanyl-gamma-D-glutamyl-L-lysyl-D-alanyl-D-alanine => ADP + H+ + phosphate + Undecaprenyl-diphospho-N-acetylmuramoyl-(N-acetylglucosamine)-L-alanyl-D-isoglutaminyl-L-lysyl-D-alanyl-D-alanine in the cytosol. glutamine synthetase (uaaGgla) (EC 6.3.1.2), encoded by ECP02999177_RS21555.
- Farnesyl diphosphate + 8 Isopentenyl diphosphate => 8 Diphosphate + Undecaprenyl diphosphate in the cytosol. Undecaprenyl diphosphate synthase (EC 2.5.1.31), encoded by ECP02999177_RS00855.
- 2-Octaprenyl-6-methoxy-1,4-benzoquinone + S-Adenosyl-L-methionine => 2-Octaprenyl-3-methyl-6-methoxy-1,4-benzoquinone + S-Adenosyl-L-homocysteine + H+ in the cytosol. URFGTT (EC 2.1.1.-), encoded by 1116053.3.4222_13.peg.

Genes: ECP02999177_RS21080, ECP02999177_RS13760, ECP02999177_RS13755, 1116053.3.4122_5_4.peg, ECP02999177_RS21555, ECP02999177_RS22530, ECP02999177_RS06565, ECP02999177_RS17190, ECP02999177_RS00420, ECP02999177_RS18785, ECP02999177_RS00740, 1116053.3.3524_3.peg, ECP02999177_RS21110, ECP02999177_RS21115, ECP02999177_RS00410, ECP02999177_RS00435, ECP02999177_RS00425, ECP02999177_RS00440, ECP02999177_RS25185, ECP02999177_RS17180, ECP02999177_RS00855, 1116053.3.4222_13.peg